Pentose and glucuronate interconversions in an organism or community that the file does not name
Subsystem of MegaModel for ASV00030;seqs=1023078;samples=1476 from 1 members (ModelSEED/MicrobiomeNotebooks), a genome-scale metabolic model of an organism or community that the file does not name. It holds 3 reactions and 3 genes.
The model file names no subsystems; reactions are grouped by the subsystem or pathway that their identifiers have in BiGG, VMH, KEGG or MetaCyc, so a group may be only a fragment of its pathway.

reaction | equation | compartment | EC | gene rule | PMID
L-arabinitol:NADP oxidoreductase | L-arabinitol + NADP+ <-> L-arabinose + H+ + NADPH | cytosol | 1.1.1.21 | g.239965.CDS.900 | -
Rhamnulose-1-phosphate aldolase (xylulose-1-phosphate) | L-Xylulose 1-phosphate -> Dihydroxyacetone phosphate + glycolaldehyde | cytosol | 4.1.2.19 | g.239965.CDS.286 | -
UDPglucoseNAD+ oxidoreductase | H2O + 2 NAD+ + UDPglucose <-> UDP-D-glucuronate + 3 H+ + 2 NADH | cytosol | 1.1.1.22 | g.239965.CDS.1409 | -